Cardiolipin Biosynthesis CL(a-13:0/i-18:0/19:0/a-25:0) (SMP0574352)

Organism: Bos taurus
Category: Metabolite Pathway / Metabolic
Propagated by homology from SMP0460391

Description
Cardiolipin (CL) is an important component of the inner mitochondrial membrane where it constitutes about 20% of the total lipid composition. It is essential for the optimal function of numerous enzymes that are involved in mitochondrial energy metabolism (Wikipedia). Cardiolipin biosynthesis occurs mainly in the mitochondria, but there also exists an alternative synthesis route for CDP-diacylglycerol that takes place in the endoplasmic reticulum. This second route may supplement this pathway. All membrane-localized enzymes are coloured dark green in the image. First, dihydroxyacetone phosphate (or glycerone phosphate) from glycolysis is used by the cytosolic enzyme glycerol-3-phosphate dehydrogenase [NAD(+)] to synthesize sn-glycerol 3-phosphate. Second, the mitochondrial outer membrane enzyme glycerol-3-phosphate acyltransferase esterifies an acyl-group to the sn-1 position of sn-glycerol 3-phosphate to form 1-acyl-sn-glycerol 3-phosphate (lysophosphatidic acid or LPA). Third, the enzyme 1-acyl-sn-glycerol-3-phosphate acyltransferase converts LPA into phosphatidic acid (PA or 1,2-diacyl-sn-glycerol 3-phosphate) by esterifying an acyl-group to the sn-2 position of the glycerol backbone. PA is then transferred to the inner mitochondrial membrane to continue cardiolipin synthesis. Fourth, magnesium-dependent phosphatidate cytidylyltransferase catalyzes the conversion of PA into CDP-diacylglycerol. Fifth, CDP-diacylglycerol--glycerol-3-phosphate 3-phosphatidyltransferase synthesizes phosphatidylglycerophosphate (PGP). Sixth, phosphatidylglycerophosphatase and protein-tyrosine phosphatase dephosphorylates PGP to form phosphatidylglycerol (PG). Last, cardiolipin synthase catalyzes the synthesis of cardiolipin by transferring a phosphatidyl group from a second CDP-diacylglycerol to PG. It requires a divalent metal cation cofactor.

References
PMID 16305752, PMID 16276094, PMID 19393038